formate assimilation into 5,10-methylenetetrahydrofolate in an organism or community that the file does not name
Subsystem of GCA_000024945.1 (dienerlab/2026_strain_course), a genome-scale metabolic model of an organism or community that the file does not name. It holds 3 reactions and 2 genes.

1. Formate:tetrahydrofolate ligase (ADP-forming) (rxn00690_c0), EC 6.3.4.3
   ATP + Formate + Tetrahydrofolate → Phosphate + ADP + 10-Formyltetrahydrofolate  (cytosol)
   Genes: CP001820_1_1290

2. 5,10-Methenyltetrahydrofolate 5-hydrolase(decyclizing) (rxn01211_c0), EC 3.5.4.9
   H2O + 5-10-Methenyltetrahydrofolate ⇌ H+ + 10-Formyltetrahydrofolate  (cytosol)
   Genes: CP001820_1_1521

3. 5,10-methylenetetrahydrofolate:NADP+ oxidoreductase (rxn00907_c0), EC 1.5.1.5
   NADP + 5-10-Methylenetetrahydrofolate ⇌ NADPH + 5-10-Methenyltetrahydrofolate  (cytosol)
   Genes: CP001820_1_1521

Genes: CP001820_1_1290, CP001820_1_1521